# Pinene, camphor and geraniol degradation - Gordonia sp. X0973
KEGG pathway goo00907
Organism: Gordonia sp. X0973 (Prokaryotes > Bacteria > Actinomycetota > Gordonia)
The steps and any description are KEGG's general ones. This genome's genes are matched to them by orthology.
Only part of this genome's gene assignments is listed here.
Class: Metabolism > Metabolism of terpenoids and polyketides

Reactions
- 3-Hydroxy-3-(4-methylpent-3-en-1-yl)glutaryl-CoA => 7-Methyl-3-oxo-6-octenoyl-CoA. 3-Hydroxy-3-(4-methylpent-3-en-1-yl)glutaryl-CoA <=> 7-Methyl-3-oxo-6-octenoyl-CoA + Acetate (R08090, EC 4.1.3.4). Catalysed by hydroxymethylglutaryl-CoA lyase: HUN08_14095.
